Pathway: Metabolic pathways - Methanococcoides methylutens (part 3 of 4)
KEGG pathway mmet01100
Organism: Methanococcoides methylutens (Prokaryotes > Archaea > Methanobacteriota > Methanococcoides)
Genes are placed on KEGG's reference pathway by orthology. The organism may not use every step.

[Coenzyme A biosynthesis, archaea, 2-oxoisovalerate => 4-phosphopantoate => CoA (module M00914, partly present)]
(2) 2-Dehydropantoate <=> (R)-Pantoate. Reaction R02472. No gene is listed for this step.
(3) (R)-Pantoate <=> (R)-4-Phosphopantoate. ATP + (R)-Pantoate <=> ADP + (R)-4-Phosphopantoate (R09378, EC 2.7.1.169). Catalysed by pantoate kinase: MCMEM_1654.
(4) (R)-4-Phosphopantoate <=> D-4'-Phosphopantothenate. ATP + (R)-4-Phosphopantoate + beta-Alanine <=> AMP + Diphosphate + D-4'-Phosphopantothenate (R09379, EC 6.3.2.36). Catalysed by 4-phosphopantoate---beta-alanine ligase: MCMEM_1652.
(5) D-4'-Phosphopantothenate <=> (R)-4'-Phosphopantothenoyl-L-cysteine. CTP + D-4'-Phosphopantothenate + L-Cysteine <=> CMP + Diphosphate + (R)-4'-Phosphopantothenoyl-L-cysteine (R04231, EC 6.3.2.5). Catalysed by phosphopantothenoylcysteine decarboxylase / phosphopantothenate---cysteine ligase: MCMEM_1655.
(6) (R)-4'-Phosphopantothenoyl-L-cysteine <=> Pantetheine 4'-phosphate. (R)-4'-Phosphopantothenoyl-L-cysteine <=> Pantetheine 4'-phosphate + CO2 (R03269, EC 4.1.1.36). Catalysed by phosphopantothenoylcysteine decarboxylase / phosphopantothenate---cysteine ligase: MCMEM_1655.
(7) Pantetheine 4'-phosphate <=> Dephospho-CoA. ATP + Pantetheine 4'-phosphate <=> Diphosphate + Dephospho-CoA (R03035, EC 2.7.7.3). Catalysed by pantetheine-phosphate adenylyltransferase: MCMEM_0251.
(8) Dephospho-CoA <=> CoA. GTP + Dephospho-CoA <=> GDP + CoA (R12608, EC 2.7.1.237). Catalysed by GTP-dependent dephospho-CoA kinase: MCMEM_0431.

[Shikimate pathway, phosphoenolpyruvate + erythrose-4P => chorismate (module M00022, partly present)]
(1) Phosphoenolpyruvate + D-Erythrose 4-phosphate <=> 2-Dehydro-3-deoxy-D-arabino-heptonate 7-phosphate. Reaction R01826. No gene is listed for this step.
(2) 2-Dehydro-3-deoxy-D-arabino-heptonate 7-phosphate <=> 3-Dehydroquinate. Reaction R03083. No gene is listed for this step.
(3) 3-Dehydroquinate <=> 3-Dehydroshikimate. 3-Dehydroquinate <=> 3-Dehydroshikimate + H2O (R03084, EC 4.2.1.10). Catalysed by 3-dehydroquinate dehydratase I: MCMEM_0227.
(4) 3-Dehydroshikimate <=> Shikimate. Shikimate + NADP+ <=> 3-Dehydroshikimate + NADPH + H+ (R02413, EC 1.1.1.25). Catalysed by shikimate dehydrogenase: MCMEM_0226.
(5) Shikimate <=> Shikimate 3-phosphate. ATP + Shikimate <=> ADP + Shikimate 3-phosphate (R02412, EC 2.7.1.71). Catalysed by shikimate kinase: MCMEM_0957, MCMEM_1270.
(6) Shikimate 3-phosphate <=> 5-O-(1-Carboxyvinyl)-3-phosphoshikimate. Phosphoenolpyruvate + Shikimate 3-phosphate <=> Orthophosphate + 5-O-(1-Carboxyvinyl)-3-phosphoshikimate (R03460, EC 2.5.1.19). Catalysed by 3-phosphoshikimate 1-carboxyvinyltransferase: MCMEM_1597.
(7) 5-O-(1-Carboxyvinyl)-3-phosphoshikimate <=> Chorismate. 5-O-(1-Carboxyvinyl)-3-phosphoshikimate <=> Chorismate + Orthophosphate (R01714, EC 4.2.3.5). Catalysed by chorismate synthase: MCMEM_1498.

[Pyrimidine deoxyribonucleotide biosynthesis, UDP => dTTP (module M00938, partly present)]
(1) UDP <=> dUDP. Reaction R02018. No gene is listed for this step.
(2) dUDP <=> dUTP. ATP + dUDP <=> ADP + dUTP (R02331, EC 2.7.4.6). Catalysed by nucleoside-diphosphate kinase: MCMEM_0786.
(3) dUTP <=> dUMP. dUTP + H2O <=> dUMP + Diphosphate (R02100, EC 3.6.1.23). Catalysed by dUTP diphosphatase: MCMEM_1417.
(4) dUMP <=> dTMP. dUMP + 5,10-Methylenetetrahydrofolate <=> Dihydrofolate + dTMP (R02101, EC 2.1.1.45). Catalysed by thymidylate synthase: MCMEM_1596.
(5) dTMP <=> dTDP. ATP + dTMP <=> ADP + dTDP (R02094, EC 2.7.4.9). Catalysed by dTMP kinase: MCMEM_2154.
(6) dTDP <=> dTTP. ATP + dTDP <=> ADP + dTTP (R02093, EC 2.7.4.6). Catalysed by nucleoside-diphosphate kinase: MCMEM_0786.

[Riboflavin biosynthesis, fungi, GTP => riboflavin/FMN/FAD (module M00911, partly present)]
(1) GTP <=> 2,5-Diamino-6-(5-phospho-D-ribosylamino)pyrimidin-4(3H)-one. Reaction R00425. No gene is listed for this step.
(2) 2,5-Diamino-6-(5-phospho-D-ribosylamino)pyrimidin-4(3H)-one => 2,5-Diamino-6-(5-phospho-D-ribitylamino)pyrimidin-4(3H)-one. 2,5-Diamino-6-(5-phospho-D-ribosylamino)pyrimidin-4(3H)-one + NADH + H+ <=> 2,5-Diamino-6-(5-phospho-D-ribitylamino)pyrimidin-4(3H)-one + NAD+ (R09375, EC 1.1.1.302). Catalysed by 2,5-diamino-6-(ribosylamino)-4(3H)-pyrimidinone 5'-phosphate reductase: MCMEM_0497, MCMEM_1294. Alternatively: 2,5-Diamino-6-(5-phospho-D-ribosylamino)pyrimidin-4(3H)-one + NADPH + H+ <=> 2,5-Diamino-6-(5-phospho-D-ribitylamino)pyrimidin-4(3H)-one + NADP+ (R09376, EC 1.1.1.302). Catalysed by 2,5-diamino-6-(ribosylamino)-4(3H)-pyrimidinone 5'-phosphate reductase: MCMEM_0497, MCMEM_1294.
(3) 2,5-Diamino-6-(5-phospho-D-ribitylamino)pyrimidin-4(3H)-one <=> 5-Amino-6-(5'-phospho-D-ribitylamino)uracil. Reaction R09377. No gene is listed for this step.
(4) 5-Amino-6-(5'-phospho-D-ribitylamino)uracil <=> 5-Amino-6-(1-D-ribitylamino)uracil. Reaction R07280. No gene is listed for this step.
(5) New starting compound: D-Ribulose 5-phosphate <=> L-3,4-Dihydroxybutan-2-one 4-phosphate. D-Ribulose 5-phosphate <=> L-3,4-Dihydroxybutan-2-one 4-phosphate + Formate (R07281, EC 4.1.99.12). Catalysed by 3,4-dihydroxy 2-butanone 4-phosphate synthase: MCMEM_2194.
(6) 5-Amino-6-(1-D-ribitylamino)uracil + L-3,4-Dihydroxybutan-2-one 4-phosphate <=> 6,7-Dimethyl-8-(D-ribityl)lumazine. 5-Amino-6-(1-D-ribitylamino)uracil + L-3,4-Dihydroxybutan-2-one 4-phosphate <=> 6,7-Dimethyl-8-(D-ribityl)lumazine + 2 H2O + Orthophosphate (R04457, EC 2.5.1.78). Catalysed by 6,7-dimethyl-8-ribityllumazine synthase: MCMEM_0910.
(7) 6,7-Dimethyl-8-(D-ribityl)lumazine <=> Riboflavin. 2 6,7-Dimethyl-8-(D-ribityl)lumazine <=> Riboflavin + 5-Amino-6-(1-D-ribitylamino)uracil (R00066, EC 2.5.1.9). Catalysed by riboflavin synthase: MCMEM_0919.
(8) Riboflavin <=> FMN. Reaction R00549. No gene is listed for this step.
(9) FMN <=> FAD. ATP + FMN <=> Diphosphate + FAD (R00161, EC 2.7.7.2). Catalysed by FAD synthetase: MCMEM_0908.

[Deoxyribonucleotide biosynthesis, ADP/GDP/CDP/UDP => dATP/dGTP/dCTP/dUTP (module M00053, partly present)]
(1) ADP <=> dADP. Reaction R02017. No gene is listed for this step.
(2) dADP <=> dATP. ATP + dADP <=> ADP + dATP (R01137, EC 2.7.4.6). Catalysed by nucleoside-diphosphate kinase: MCMEM_0786.
(3) New starting compound: GDP <=> dGDP. Reaction R02019. No gene is listed for this step.
(4) dGDP <=> dGTP. ATP + dGDP <=> ADP + dGTP (R01857, EC 2.7.4.6). Catalysed by nucleoside-diphosphate kinase: MCMEM_0786.
(5) New starting compound: CDP <=> dCDP. Reaction R02024. No gene is listed for this step.
(6) dCDP <=> dCTP. ATP + dCDP <=> ADP + dCTP (R02326, EC 2.7.4.6). Catalysed by nucleoside-diphosphate kinase: MCMEM_0786.
(7) New starting compound: UDP <=> dUDP. Reaction R02018. No gene is listed for this step.
(8) dUDP <=> dUTP. Reaction R02331 (MCMEM_0786), as in step 2 of module M00938.

[Phenylalanine biosynthesis, chorismate => phenylpyruvate => phenylalanine (module M00024, partly present)]
(1) Chorismate <=> Prephenate (R01715, EC 5.4.99.5). Catalysed by chorismate mutase: MCMEM_1271.
(2) Prephenate <=> Phenylpyruvate. Prephenate <=> Phenylpyruvate + H2O + CO2 (R01373, EC 4.2.1.51). Catalysed by prephenate dehydratase: MCMEM_0938.
(3) Phenylpyruvate <=> L-Phenylalanine. L-Phenylalanine + 2-Oxoglutarate <=> Phenylpyruvate + L-Glutamate (R00694, EC 2.6.1.1, 2.6.1.9). Catalysed by aspartate aminotransferase: MCMEM_0117, MCMEM_0909; histidinol-phosphate aminotransferase: MCMEM_0379.

[Tyrosine biosynthesis, chorismate => HPP => tyrosine (module M00025, partly present)]
(1) Chorismate <=> Prephenate. Reaction R01715 (MCMEM_1271), as in step 1 of module M00024.
(2) Prephenate <=> 3-(4-Hydroxyphenyl)pyruvate. Prephenate + NAD+ <=> 3-(4-Hydroxyphenyl)pyruvate + CO2 + NADH + H+ (R01728, EC 1.3.1.12). Catalysed by prephenate dehydrogenase: MCMEM_0225.
(3) 3-(4-Hydroxyphenyl)pyruvate <=> L-Tyrosine. L-Tyrosine + 2-Oxoglutarate <=> 3-(4-Hydroxyphenyl)pyruvate + L-Glutamate (R00734, EC 2.6.1.1, 2.6.1.9). Catalysed by aspartate aminotransferase: MCMEM_0117, MCMEM_0909; histidinol-phosphate aminotransferase: MCMEM_0379.

[Guanine ribonucleotide biosynthesis, IMP => GDP,GTP (module M00050, partly present)]
(1) IMP <=> Xanthosine 5'-phosphate. Reaction R01130. No gene is listed for this step.
(2) Xanthosine 5'-phosphate <=> GMP. ATP + Xanthosine 5'-phosphate + Ammonia <=> AMP + Diphosphate + GMP (R01230, EC 6.3.5.2). Catalysed by GMP synthase (glutamine-hydrolysing): MCMEM_0230, MCMEM_0641. Alternatively: ATP + Xanthosine 5'-phosphate + L-Glutamine + H2O <=> AMP + Diphosphate + GMP + L-Glutamate (R01231, EC 6.3.5.2). Catalysed by GMP synthase (glutamine-hydrolysing): MCMEM_0230, MCMEM_0641.
(3) GMP <=> GDP. Reaction R00332. No gene is listed for this step.
(4) GDP <=> GTP. ATP + GDP <=> ADP + GTP (R00330, EC 2.7.4.6). Catalysed by nucleoside-diphosphate kinase: MCMEM_0786.

[C1-unit interconversion, prokaryotes (module M00140, partly present)]
(1) Tetrahydrofolate <=> 5,10-Methylenetetrahydrofolate. 5,10-Methylenetetrahydrofolate + Glycine + H2O <=> Tetrahydrofolate + L-Serine (R00945, EC 2.1.2.1). Catalysed by glycine hydroxymethyltransferase: MCMEM_0064.
(2) 5,10-Methylenetetrahydrofolate <=> 5,10-Methenyltetrahydrofolate. 5,10-Methylenetetrahydrofolate + NADP+ <=> 5,10-Methenyltetrahydrofolate + NADPH (R01220, EC 1.5.1.5). Catalysed by methylenetetrahydrofolate dehydrogenase (NADP+) / methenyltetrahydrofolate cyclohydrolase: MCMEM_0065.
(3) 5,10-Methenyltetrahydrofolate <=> 10-Formyltetrahydrofolate. 5,10-Methenyltetrahydrofolate + H2O <=> 10-Formyltetrahydrofolate + H+ (R01655, EC 3.5.4.9). Catalysed by methylenetetrahydrofolate dehydrogenase (NADP+) / methenyltetrahydrofolate cyclohydrolase: MCMEM_0065.
(4) 10-Formyltetrahydrofolate <=> Tetrahydrofolate. Reaction R00943. No gene is listed for this step.

[Thiamine salvage pathway, HMP/HET => TMP (module M00899, partly present)]
(1) 5-(2-Hydroxyethyl)-4-methylthiazole <=> 4-Methyl-5-(2-phosphooxyethyl)thiazole. Reaction R04448. No gene is listed for this step.
(2) New starting compound: 4-Amino-5-hydroxymethyl-2-methylpyrimidine <=> 4-Amino-2-methyl-5-(phosphooxymethyl)pyrimidine. ATP + 4-Amino-5-hydroxymethyl-2-methylpyrimidine <=> ADP + 4-Amino-2-methyl-5-(phosphooxymethyl)pyrimidine (R03471, EC 2.7.1.49). Catalysed by hydroxymethylpyrimidine kinase / phosphomethylpyrimidine kinase / thiamine-phosphate diphosphorylase: MCMEM_0359.
(3) 4-Amino-2-methyl-5-(phosphooxymethyl)pyrimidine <=> 4-Amino-5-hydroxymethyl-2-methylpyrimidine diphosphate. Reaction R04509 (MCMEM_0359), as in step 4 of module M00896.
(4) 4-Amino-5-hydroxymethyl-2-methylpyrimidine diphosphate + 4-Methyl-5-(2-phosphooxyethyl)thiazole <=> Thiamin monophosphate. 4-Amino-5-hydroxymethyl-2-methylpyrimidine diphosphate + 4-Methyl-5-(2-phosphooxyethyl)thiazole <=> Diphosphate + Thiamin monophosphate (R03223, EC 2.5.1.3). Catalysed by hydroxymethylpyrimidine kinase / phosphomethylpyrimidine kinase / thiamine-phosphate diphosphorylase: MCMEM_0359.

[UDP-GalNAc biosynthesis, Fru-6P => UDP-GalNAc (module M01002, partly present)]
(1) D-Fructose 6-phosphate <=> D-Glucosamine 6-phosphate. Reaction R00768 (MCMEM_0486), as in step 1 of module M00909.
(2) D-Glucosamine 6-phosphate <=> D-Galactosamine 6-phosphate. Reaction R12220. No gene is listed for this step.
(3) D-Galactosamine 6-phosphate <=> alpha-D-Galactosamine 1-phosphate. Reaction R12221. No gene is listed for this step.
(4) alpha-D-Galactosamine 1-phosphate <=> N-Acetyl-alpha-D-galactosamine 1-phosphate. Acetyl-CoA + alpha-D-Galactosamine 1-phosphate <=> CoA + N-Acetyl-alpha-D-galactosamine 1-phosphate (R12242, EC 2.3.1.276). Catalysed by UDP-N-acetylglucosamine diphosphorylase / glucose-1-phosphate thymidylyltransferase / UDP-N-acetylgalactosamine diphosphorylase / glucosamine-1-phosphate N-acetyltransferase / galactosamine-1-phosphate N-acetyltransferase: MCMEM_0484.
(5) N-Acetyl-alpha-D-galactosamine 1-phosphate <=> UDP-N-acetyl-D-galactosamine. UTP + N-Acetyl-alpha-D-galactosamine 1-phosphate <=> Diphosphate + UDP-N-acetyl-D-galactosamine (R10183, EC 2.7.7.83). Catalysed by UDP-N-acetylglucosamine diphosphorylase / glucose-1-phosphate thymidylyltransferase / UDP-N-acetylgalactosamine diphosphorylase / glucosamine-1-phosphate N-acetyltransferase / galactosamine-1-phosphate N-acetyltransferase: MCMEM_0484.

[Serine biosynthesis, glycerate-3P => serine (module M00020, partly present)]
(1) 3-Phospho-D-glycerate <=> 3-Phosphonooxypyruvate. 3-Phospho-D-glycerate + NAD+ <=> 3-Phosphonooxypyruvate + NADH + H+ (R01513, EC 1.1.1.95). Catalysed by D-3-phosphoglycerate dehydrogenase / 2-oxoglutarate reductase: MCMEM_0531.
(2) 3-Phosphonooxypyruvate <=> O-Phospho-L-serine. Reaction R04173. No gene is listed for this step.
(3) O-Phospho-L-serine <=> L-Serine. O-Phospho-L-serine + H2O <=> L-Serine + Orthophosphate (R00582, EC 3.1.3.3). Catalysed by phosphoserine phosphatase: MCMEM_1437.

[Polyamine biosynthesis, arginine => agmatine => putrescine => spermidine (module M00133, partly present)]
(1) L-Arginine <=> Agmatine. L-Arginine <=> Agmatine + CO2 (R00566, EC 4.1.1.19). Catalysed by arginine decarboxylase: MCMEM_0100.
(2) Agmatine <=> Putrescine. Agmatine + H2O <=> Putrescine + Urea (R01157, EC 3.5.3.11). Catalysed by agmatinase: MCMEM_0125.
(3) New starting compound: S-Adenosyl-L-methionine <=> S-Adenosylmethioninamine. Reaction R00178. No gene is listed for this step.
(4) S-Adenosylmethioninamine + Putrescine <=> Spermidine. Reaction R01920. No gene is listed for this step.

[UDP-Glc biosynthesis, Glc => UDP-Glc (module M00549, partly present)]
(1) alpha-D-Glucose <=> alpha-D-Glucose 6-phosphate. Reaction R01786 or R02189. No gene is listed for this step.
(2) alpha-D-Glucose 6-phosphate <=> D-Glucose 1-phosphate. D-Glucose 1-phosphate <=> alpha-D-Glucose 6-phosphate (R00959, EC 5.4.2.2). Catalysed by phosphomannomutase / phosphoglucomutase: MCMEM_0312.
(3) D-Glucose 1-phosphate <=> UDP-glucose. UTP + D-Glucose 1-phosphate <=> Diphosphate + UDP-glucose (R00289, EC 2.7.7.9). Catalysed by UTP--glucose-1-phosphate uridylyltransferase: MCMEM_2090.

[Galactose degradation, Leloir pathway, galactose => alpha-D-glucose-1P (module M00632, partly present)]
(1) D-Galactose <=> alpha-D-Galactose. Reaction R10619. No gene is listed for this step.
(2) alpha-D-Galactose <=> alpha-D-Galactose 1-phosphate. Reaction R01092. No gene is listed for this step.
(3) alpha-D-Galactose 1-phosphate + UDP-glucose <=> UDP-alpha-D-galactose + D-Glucose 1-phosphate. UDP-glucose + alpha-D-Galactose 1-phosphate <=> D-Glucose 1-phosphate + UDP-alpha-D-galactose (R00955, EC 2.7.7.12). Catalysed by UDPglucose--hexose-1-phosphate uridylyltransferase: MCMEM_0913.
(4) UDP-alpha-D-galactose <=> UDP-glucose. UDP-glucose <=> UDP-alpha-D-galactose (R00291, EC 5.1.3.2). Catalysed by UDP-glucose 4-epimerase: MCMEM_0256, MCMEM_2113.

[Guanine ribonucleotide degradation, GMP => Urate (module M00959, partly present)]
(1) GMP <=> Guanosine. GMP + H2O <=> Guanosine + Orthophosphate (R01227, EC 3.1.3.5). Catalysed by 5'/3'-nucleotidase: MCMEM_0365.
(2) Guanosine <=> Guanine. Reaction R02147. No gene is listed for this step.
(3) Guanine <=> Xanthine. Guanine + H2O <=> Xanthine + Ammonia (R01676, EC 3.5.4.3). Catalysed by guanine deaminase: MCMEM_0779.
(4) Xanthine <=> Urate. Reaction R02103 or R02107. No gene is listed for this step.

[Further reactions]
Acetoacetyl-[acp] <=> (3R)-3-Hydroxybutanoyl-[acyl-carrier protein]. (3R)-3-Hydroxybutanoyl-[acyl-carrier protein] + NADP+ <=> Acetoacetyl-[acp] + NADPH + H+ (R04533, EC 1.1.1.100). Catalysed by 3-oxoacyl-[acyl-carrier protein] reductase: MCMEM_1392.
3-Oxohexanoyl-[acp] <=> (3R)-3-Hydroxyhexanoyl-[acyl-carrier protein]. (3R)-3-Hydroxyhexanoyl-[acyl-carrier protein] + NADP+ <=> 3-Oxohexanoyl-[acp] + NADPH + H+ (R04953, EC 1.1.1.100). Catalysed by 3-oxoacyl-[acyl-carrier protein] reductase: MCMEM_1392.
3-Oxooctanoyl-[acp] <=> (3R)-3-Hydroxyoctanoyl-[acyl-carrier protein]. (3R)-3-Hydroxyoctanoyl-[acyl-carrier protein] + NADP+ <=> 3-Oxooctanoyl-[acp] + NADPH + H+ (R04536, EC 1.1.1.100). Catalysed by 3-oxoacyl-[acyl-carrier protein] reductase: MCMEM_1392.
3-Oxodecanoyl-[acp] <=> (3R)-3-Hydroxydecanoyl-[acyl-carrier protein]. (3R)-3-Hydroxydecanoyl-[acyl-carrier protein] + NADP+ <=> 3-Oxodecanoyl-[acp] + NADPH (R04534, EC 1.1.1.100). Catalysed by 3-oxoacyl-[acyl-carrier protein] reductase: MCMEM_1392.
3-Oxododecanoyl-[acp] <=> (3R)-3-Hydroxydodecanoyl-[acyl-carrier protein]. (3R)-3-Hydroxydodecanoyl-[acyl-carrier protein] + NADP+ <=> 3-Oxododecanoyl-[acp] + NADPH + H+ (R04964, EC 1.1.1.100). Catalysed by 3-oxoacyl-[acyl-carrier protein] reductase: MCMEM_1392.
3-Oxotetradecanoyl-[acp] <=> (3R)-3-Hydroxytetradecanoyl-[acyl-carrier protein]. (3R)-3-Hydroxytetradecanoyl-[acyl-carrier protein] + NADP+ <=> 3-Oxotetradecanoyl-[acp] + NADPH + H+ (R04566, EC 1.1.1.100). Catalysed by 3-oxoacyl-[acyl-carrier protein] reductase: MCMEM_1392.
3-Oxohexadecanoyl-[acp] <=> (3R)-3-Hydroxypalmitoyl-[acyl-carrier protein]. (3R)-3-Hydroxypalmitoyl-[acyl-carrier protein] + NADP+ <=> 3-Oxohexadecanoyl-[acp] + NADPH + H+ (R04543, EC 1.1.1.100). Catalysed by 3-oxoacyl-[acyl-carrier protein] reductase: MCMEM_1392.
3-Oxohexanoyl-CoA <=> Butanoyl-CoA + Acetyl-CoA. Acetyl-CoA + Butanoyl-CoA <=> CoA + 3-Oxohexanoyl-CoA (R01177, EC 2.3.1.9). Catalysed by acetyl-CoA C-acetyltransferase: MCMEM_0157.
2-Oxoglutarate <=> L-Glutamate. L-Glutamate + NADP+ + H2O <=> 2-Oxoglutarate + Ammonia + NADPH + H+ (R00248, EC 1.4.1.13, 1.4.1.3). Catalysed by glutamate dehydrogenase (NAD(P)+): MCMEM_0203, MCMEM_1235; glutamate synthase (NADPH) small chain: MCMEM_1803.
7,8-Dihydroneopterin <=> 6-(Hydroxymethyl)-7,8-dihydropterin. 7,8-Dihydroneopterin <=> Glycolaldehyde + 6-(Hydroxymethyl)-7,8-dihydropterin (R03504, EC 4.1.2.25). Catalysed by dihydroneopterin aldolase: MCMEM_0378.
6-(Hydroxymethyl)-7,8-dihydropterin <=> 6-Hydroxymethyl-7,8-dihydropterin diphosphate. ATP + 6-(Hydroxymethyl)-7,8-dihydropterin <=> AMP + 6-Hydroxymethyl-7,8-dihydropterin diphosphate (R03503, EC 2.7.6.3). Catalysed by 2-amino-4-hydroxy-6-hydroxymethyldihydropteridine diphosphokinase: MCMEM_0747.
6-(Hydroxymethyl)-7,8-dihydropterin <=> Dihydropteroate. 6-(Hydroxymethyl)-7,8-dihydropterin + 4-Aminobenzoate <=> Dihydropteroate + H2O (R03066, EC 2.5.1.15). Catalysed by dihydropteroate synthase: MCMEM_0066.
6-Hydroxymethyl-7,8-dihydropterin diphosphate <=> Dihydropteroate. 6-Hydroxymethyl-7,8-dihydropterin diphosphate + 4-Aminobenzoate <=> Diphosphate + Dihydropteroate (R03067, EC 2.5.1.15). Catalysed by dihydropteroate synthase: MCMEM_0066.
L-Methionine <=> S-Adenosyl-L-methionine. Orthophosphate + Diphosphate + S-Adenosyl-L-methionine <=> ATP + L-Methionine + H2O (R00177, EC 2.5.1.6). Catalysed by S-adenosylmethionine synthetase: MCMEM_1805.
S-Methyl-5-thio-D-ribose 1-phosphate <=> S-Methyl-5-thio-D-ribulose 1-phosphate (R04420, EC 5.3.1.23). Catalysed by methylthioribose-1-phosphate isomerase: MCMEM_0315.
alpha-D-Glucose 6-phosphate <=> beta-D-Glucose 6-phosphate (R02739, EC 5.3.1.9). Catalysed by glucose-6-phosphate isomerase, archaeal: MCMEM_2009.
2-Phosphoglycolate <=> Glycolate. 2-Phosphoglycolate + H2O <=> Glycolate + Orthophosphate (R01334, EC 3.1.3.18). Catalysed by phosphoglycolate phosphatase: MCMEM_0253.
Glycolate + Oxygen <=> Glyoxylate + Hydrogen peroxide (R00475, EC 1.1.3.15). Catalysed by glycolate dehydrogenase FAD-linked subunit: MCMEM_0030, MCMEM_1455.
3-Ketoglutaryl-[acp] methyl ester <=> 3-Hydroxyglutaryl-[acp] methyl ester. 3-Ketoglutaryl-[acp] methyl ester + NADPH + H+ <=> 3-Hydroxyglutaryl-[acp] methyl ester + NADP+ (R10116, EC 1.1.1.100). Catalysed by 3-oxoacyl-[acyl-carrier protein] reductase: MCMEM_1392.
3-Ketopimeloyl-[acp] methyl ester <=> 3-Hydroxypimeloyl-[acp] methyl ester. 3-Ketopimeloyl-[acp] methyl ester + NADPH + H+ <=> 3-Hydroxypimeloyl-[acp] methyl ester + NADP+ (R10120, EC 1.1.1.100). Catalysed by 3-oxoacyl-[acyl-carrier protein] reductase: MCMEM_1392.
Adenylyl-[sulfur-carrier protein] <=> Thiocarboxy-[sulfur-carrier protein]. [Enzyme]-S-sulfanylcysteine + Adenylyl-[sulfur-carrier protein] + Reduced acceptor <=> AMP + Thiocarboxy-[sulfur-carrier protein] + [Enzyme]-cysteine + Acceptor (R07461, EC 2.8.1.4). Catalysed by tRNA uracil 4-sulfurtransferase: MCMEM_1796.
4-Hydroxy-3-polyprenylbenzoate <=> 2-Polyprenylphenol. 2-Polyprenylphenol + CO2 <=> 4-Hydroxy-3-polyprenylbenzoate (R04985, EC 4.1.1.98). Catalysed by flavin prenyltransferase: MCMEM_1899.
UDP-glucose <=> UDP-glucuronate. UDP-glucose + H2O + 2 NAD+ <=> UDP-glucuronate + 2 NADH + 2 H+ (R00286, EC 1.1.1.22). Catalysed by UDPglucose 6-dehydrogenase: MCMEM_0046.
N-Succinyl-2-L-amino-6-oxoheptanedioate <=> N-Succinyl-LL-2,6-diaminoheptanedioate. N-Succinyl-LL-2,6-diaminoheptanedioate + 2-Oxoglutarate <=> N-Succinyl-2-L-amino-6-oxoheptanedioate + L-Glutamate (R04475, EC 2.6.1.17). Catalysed by acetylornithine/N-succinyldiaminopimelate aminotransferase: MCMEM_0380.
Adenosyl cobyrinate a,c diamide <=> Adenosyl cobyrinate hexaamide. Adenosyl cobyrinate a,c diamide + 4 L-Glutamine + 4 ATP + 4 H2O <=> Adenosyl cobyrinate hexaamide + 4 L-Glutamate + 4 Orthophosphate + 4 ADP (R05225, EC 6.3.5.10). Catalysed by adenosylcobyric acid synthase: MCMEM_0507.
Adenosyl cobyrinate hexaamide <=> Adenosyl cobinamide. ATP + Adenosyl cobyrinate hexaamide + (R)-1-Aminopropan-2-ol <=> ADP + Orthophosphate + Adenosyl cobinamide (R07302, EC 6.3.1.10). Catalysed by adenosylcobinamide-phosphate synthase: MCMEM_0289.
Adenosyl cobyrinate hexaamide <=> Adenosyl cobinamide phosphate. Adenosyl cobyrinate hexaamide + D-1-Aminopropan-2-ol O-phosphate + ATP <=> Adenosyl cobinamide phosphate + ADP + Orthophosphate (R06529, EC 6.3.1.10). Catalysed by adenosylcobinamide-phosphate synthase: MCMEM_0289.
Adenosyl cobinamide phosphate <=> Adenosine-GDP-cobinamide. Adenosyl cobinamide phosphate + GTP <=> Adenosine-GDP-cobinamide + Diphosphate (R05222, EC 2.7.7.62). Catalysed by adenosylcobinamide-phosphate guanylyltransferase: MCMEM_0287, MCMEM_0292.
Adenosine-GDP-cobinamide + alpha-Ribazole <=> Cobamide coenzyme. Cobamide coenzyme + GMP <=> Adenosine-GDP-cobinamide + alpha-Ribazole (R05223, EC 2.7.8.26). Catalysed by adenosylcobinamide-GDP ribazoletransferase: MCMEM_0291.
Phenylacetic acid <=> Phenylacetyl-CoA. ATP + Phenylacetic acid + CoA <=> AMP + Diphosphate + Phenylacetyl-CoA (R02539, EC 6.2.1.30). Catalysed by phenylacetate-CoA ligase: MCMEM_0771, MCMEM_1042, MCMEM_1324, MCMEM_1615.
(Z)-But-2-ene-1,2,3-tricarboxylate <=> (2S,3R)-3-Hydroxybutane-1,2,3-tricarboxylate. (2S,3R)-3-Hydroxybutane-1,2,3-tricarboxylate <=> (Z)-But-2-ene-1,2,3-tricarboxylate + H2O (R04425, EC 4.2.1.99). Catalysed by aconitate hydratase 2 / 2-methylisocitrate dehydratase: MCMEM_1286.
L-Leucine <=> 4-Methyl-2-oxopentanoate. L-Leucine + 2-Oxoglutarate <=> 4-Methyl-2-oxopentanoate + L-Glutamate (R01090, EC 2.6.1.42). Catalysed by branched-chain amino acid aminotransferase: MCMEM_2056.
Oxaloacetate <=> L-Aspartate. L-Aspartate + 2-Oxoglutarate <=> Oxaloacetate + L-Glutamate (R00355, EC 2.6.1.1). Catalysed by aspartate aminotransferase: MCMEM_0117, MCMEM_0909.
Indoleglycerol phosphate <=> Indole. Indoleglycerol phosphate <=> Indole + D-Glyceraldehyde 3-phosphate (R02340, EC 4.2.1.20). Catalysed by tryptophan synthase alpha chain: MCMEM_0702; tryptophan synthase beta chain: MCMEM_0703; tryptophan synthase beta chain: MCMEM_1585.
7,8-Dihydroneopterin 3'-triphosphate <=> 6-Carboxy-5,6,7,8-tetrahydropterin. 7,8-Dihydroneopterin 3'-triphosphate + H2O <=> 6-Carboxy-5,6,7,8-tetrahydropterin + Acetaldehyde + Triphosphate (R09959, EC 4.1.2.50). Catalysed by 6-pyruvoyltetrahydropterin/6-carboxytetrahydropterin synthase: MCMEM_1716.
6-Carboxy-5,6,7,8-tetrahydropterin <=> 7-Carboxy-7-carbaguanine. 6-Carboxy-5,6,7,8-tetrahydropterin <=> 7-Carboxy-7-carbaguanine + Ammonia (R10002, EC 4.3.99.3). Catalysed by 7-carboxy-7-deazaguanine synthase: MCMEM_1717.
7-Carboxy-7-carbaguanine <=> 7-Cyano-7-carbaguanine. 2 ATP + Ammonia + 7-Carboxy-7-carbaguanine <=> 2 AMP + 2 Diphosphate + 7-Cyano-7-carbaguanine (R09978, EC 6.3.4.20). Catalysed by 7-cyano-7-deazaguanine synthase: MCMEM_1719.
5,10-Methylenetetrahydrofolate <=> 5-Methyltetrahydrofolate. 5-Methyltetrahydrofolate + NAD+ <=> 5,10-Methylenetetrahydrofolate + NADH + H+ (R07168, EC 1.5.1.54). Catalysed by methylenetetrahydrofolate reductase (NADH): MCMEM_0080.
Tetrahydrofolate + Acetyl-CoA <=> CO + 5-Methyltetrahydrofolate. Tetrahydrofolate + Acetyl-CoA <=> 5-Methyltetrahydrofolate + CoA + CO (R10243, EC 2.1.1.258, 2.3.1.169). Catalysed by acetyl-CoA decarbonylase/synthase, CODH/ACS complex subunit delta: MCMEM_0994; acetyl-CoA decarbonylase/synthase, CODH/ACS complex subunit gamma: MCMEM_0995.
Fumarate <=> Succinate. Fumarate + Coenzyme M + Coenzyme B <=> Succinate + Coenzyme M 7-mercaptoheptanoylthreonine-phosphate heterodisulfide (R10660, EC 1.3.4.1). Catalysed by fumarate reductase (CoM/CoB) subunit B: MCMEM_0031.
IMP <=> Inosine. IMP + H2O <=> Inosine + Orthophosphate (R01126, EC 3.1.3.5). Catalysed by 5'/3'-nucleotidase: MCMEM_0365.
AMP <=> Adenosine. AMP + H2O <=> Adenosine + Orthophosphate (R00183, EC 3.1.3.5). Catalysed by 5'/3'-nucleotidase: MCMEM_0365.
Thiamin monophosphate <=> Thiamine. Thiamin monophosphate + H2O <=> Thiamine + Orthophosphate (R02135, EC 3.1.3.100). Catalysed by ribosome biogenesis GTPase / thiamine phosphate phosphatase: MCMEM_1248.
2-trans,6-trans-Farnesal <=> Farnesoic acid. 2-trans,6-trans-Farnesal + NAD+ + H2O <=> Farnesoic acid + NADH + H+ (R08146, EC 1.2.1.3). Catalysed by aldehyde dehydrogenase (NAD+): MCMEM_1620.
7,8-Dihydroneopterin 3'-triphosphate <=> 6-Pyruvoyltetrahydropterin. 7,8-Dihydroneopterin 3'-triphosphate <=> 6-Pyruvoyltetrahydropterin + Triphosphate (R04286, EC 4.2.3.12). Catalysed by 6-pyruvoyltetrahydropterin/6-carboxytetrahydropterin synthase: MCMEM_1716.
L-Serine <=> O-Acetyl-L-serine. L-Serine + Acetyl-CoA <=> O-Acetyl-L-serine + CoA (R00586, EC 2.3.1.30). Catalysed by serine O-acetyltransferase: MCMEM_2098.
Ammonia <=> L-Glutamine. ATP + L-Glutamate + Ammonia <=> ADP + Orthophosphate + L-Glutamine (R00253, EC 6.3.1.2). Catalysed by glutamine synthetase: MCMEM_0205, MCMEM_1992.
(2R)-3-Sulfolactate <=> 3-Sulfopyruvate. (2R)-3-Sulfolactate + NAD+ <=> 3-Sulfopyruvate + NADH + H+ (R07136, EC 1.1.1.37). Catalysed by malate dehydrogenase: MCMEM_1393.
3-Sulfopyruvate <=> Sulfoacetaldehyde. 3-Sulfopyruvate <=> Sulfoacetaldehyde + CO2 (R05774, EC 4.1.1.79). Catalysed by sulfopyruvate decarboxylase subunit alpha: MCMEM_1957; sulfopyruvate decarboxylase subunit beta: MCMEM_1958.
Sulfoacetaldehyde <=> Coenzyme M. [Protein]-S-sulfanyl-L-cysteine + Sulfoacetaldehyde + 4 Reduced ferredoxin + 4 H+ <=> [Protein]-L-cysteine + Coenzyme M + 4 Oxidized ferredoxin (R09153, EC 2.8.1.17). Catalysed by sulfoacetaldehyde sulfurtransferase: MCMEM_1959.
L-Aspartate <=> beta-Alanine. L-Aspartate <=> beta-Alanine + CO2 (R00489, EC 4.1.1.11). Catalysed by tyrosine decarboxylase / aspartate 1-decarboxylase: MCMEM_2203.
O-Phospho-L-homoserine <=> L-Threonine. O-Phospho-L-homoserine + H2O <=> L-Threonine + Orthophosphate (R01466, EC 4.2.3.1). Catalysed by threonine synthase: MCMEM_0683, MCMEM_1149, MCMEM_1845.
3-Aminopropanal <=> beta-Alanine. 3-Aminopropanal + NAD+ + H2O <=> beta-Alanine + NADH + H+ (R00904, EC 1.2.1.3). Catalysed by aldehyde dehydrogenase (NAD+): MCMEM_1620.
1D-myo-Inositol 3-phosphate <=> myo-Inositol. 1D-myo-Inositol 3-phosphate + H2O <=> myo-Inositol + Orthophosphate (R01187, EC 3.1.3.25). Catalysed by myo-inositol-1(or 4)-monophosphatase: MCMEM_0984.
N4-Acetylaminobutanal <=> 4-Acetamidobutanoate. N4-Acetylaminobutanal + NAD+ + H2O <=> 4-Acetamidobutanoate + NADH + H+ (R05050, EC 1.2.1.3). Catalysed by aldehyde dehydrogenase (NAD+): MCMEM_1620.
Sulfate <=> Adenylyl sulfate. ATP + Sulfate <=> Diphosphate + Adenylyl sulfate (R00529, EC 2.7.7.4). Catalysed by sulfate adenylyltransferase subunit 1: MCMEM_0680; sulfate adenylyltransferase subunit 2: MCMEM_0679.
3'-Phosphoadenylyl sulfate <=> Sulfite. Thioredoxin + 3'-Phosphoadenylyl sulfate <=> Thioredoxin disulfide + Sulfite + Adenosine 3',5'-bisphosphate (R02021, EC 1.8.4.8). Catalysed by phosphoadenosine phosphosulfate reductase: MCMEM_0153, MCMEM_0678, MCMEM_1802.
Sulfite <=> Hydrogen sulfide. Hydrogen sulfide + 3 NADP+ + 3 H2O <=> Sulfite + 3 NADPH + 3 H+ (R00858, EC 1.8.1.2). Catalysed by anaerobic sulfite reductase subunit C: MCMEM_0387, MCMEM_0677.
2,5-Dioxopentanoate <=> 2-Oxoglutarate. 2,5-Dioxopentanoate + NADP+ + H2O <=> 2-Oxoglutarate + NADPH + H+ (R00264, EC 1.2.1.3). Catalysed by aldehyde dehydrogenase (NAD+): MCMEM_1620.
(S)-1-Pyrroline-5-carboxylate <=> L-Proline. L-Proline + NAD+ <=> (S)-1-Pyrroline-5-carboxylate + NADH + H+ (R01248, EC 1.5.1.2). Catalysed by pyrroline-5-carboxylate reductase: MCMEM_0308.
Succinate semialdehyde <=> Succinate. Succinate semialdehyde + NAD+ + H2O <=> Succinate + NADH + H+ (R00713, EC 1.2.1.16, 1.2.1.24). Catalysed by succinate-semialdehyde dehydrogenase: MCMEM_0163.
Succinate semialdehyde <=> Succinate. Succinate semialdehyde + NADP+ + H2O <=> Succinate + NADPH + H+ (R00714, EC 1.2.1.16). Catalysed by succinate-semialdehyde dehydrogenase: MCMEM_0163.
Methanol <=> 2-(Methylthio)ethanesulfonate. Methanol + Coenzyme M <=> 2-(Methylthio)ethanesulfonate + H2O (R09098, EC 2.1.1.246, 2.1.1.90). Catalysed by methanol---5-hydroxybenzimidazolylcobamide Co-methyltransferase: MCMEM_0944, MCMEM_0947, MCMEM_0949; [methyl-Co(III) methanol/glycine betaine-specific corrinoid protein]:coenzyme M methyltransferase: MCMEM_0940, MCMEM_1137, MCMEM_2051; methanol corrinoid protein: MCMEM_0943, MCMEM_0946, MCMEM_0948.
Phosphatidylserine <=> Phosphatidylethanolamine. Phosphatidylserine <=> Phosphatidylethanolamine + CO2 (R02055, EC 4.1.1.65). Catalysed by phosphatidylserine decarboxylase: MCMEM_0373.
L-Arogenate <=> L-Phenylalanine. L-Arogenate <=> L-Phenylalanine + H2O + CO2 (R00691, EC 4.2.1.51). Catalysed by prephenate dehydratase: MCMEM_0938.
L-Ornithine <=> Putrescine. L-Ornithine <=> Putrescine + CO2 (R00670, EC 4.1.1.17). Catalysed by ornithine decarboxylase: MCMEM_0097.
D-Glucose 1-phosphate <=> D-Glucose 6-phosphate (R08639, EC 5.4.2.2). Catalysed by phosphomannomutase / phosphoglucomutase: MCMEM_0312.
UDP-N-acetyl-D-mannosamine <=> UDP-N-acetyl-D-mannosaminouronate. UDP-N-acetyl-D-mannosamine + 2 NAD+ + H2O <=> UDP-N-acetyl-D-mannosaminouronate + 2 NADH + 2 H+ (R03317, EC 1.1.1.336). Catalysed by UDP-N-acetyl-D-mannosaminuronic acid dehydrogenase: MCMEM_0631.
D-Ribose 5-phosphate <=> 5-Phospho-alpha-D-ribose 1-diphosphate. ATP + D-Ribose 5-phosphate <=> AMP + 5-Phospho-alpha-D-ribose 1-diphosphate (R01049, EC 2.7.6.1). Catalysed by ribose-phosphate pyrophosphokinase: MCMEM_0106.
ADP + Orthophosphate <=> ATP + H2O. ATP + H2O <=> ADP + Orthophosphate (R00086, EC 3.6.1.15). Catalysed by nucleoside-triphosphatase: MCMEM_1233.
D-Ribose 5-phosphate + D-Glyceraldehyde 3-phosphate + L-Glutamine <=> Pyridoxal phosphate. D-Ribose 5-phosphate + D-Glyceraldehyde 3-phosphate + L-Glutamine <=> Pyridoxal phosphate + L-Glutamate + 3 H2O + Orthophosphate (R10089, EC 4.3.3.6). Catalysed by pyridoxal 5'-phosphate synthase pdxS subunit: MCMEM_1066; pyridoxal 5'-phosphate synthase pdxT subunit: MCMEM_1067.
3-Oxostearoyl-[acp] <=> (3R)-3-Hydroxyoctadecanoyl-[acyl-carrier protein]. 3-Oxostearoyl-[acp] + NADPH + H+ <=> (3R)-3-Hydroxyoctadecanoyl-[acyl-carrier protein] + NADP+ (R07763, EC 1.1.1.100). Catalysed by 3-oxoacyl-[acyl-carrier protein] reductase: MCMEM_1392.
CoA <=> Acyl-carrier protein. CoA + Apo-[acyl-carrier protein] <=> Adenosine 3',5'-bisphosphate + Acyl-carrier protein (R01625, EC 2.7.8.-). Catalysed by 4'-phosphopantetheinyl transferase: MCMEM_1387.
L-Glutamate <=> L-Glutamine. L-Glutamine + H2O <=> L-Glutamate + Ammonia (R00256, EC 3.5.1.2, 6.3.5.5). Catalysed by carbamoyl-phosphate synthase large subunit: MCMEM_1371; carbamoyl-phosphate synthase small subunit: MCMEM_1370; phosphoribosylformylglycinamidine synthase subunit PurQ / glutaminase: MCMEM_0891.
2-Oxoglutarate <=> L-Glutamate. 2 L-Glutamate + NADP+ <=> L-Glutamine + 2-Oxoglutarate + NADPH + H+ (R00114, EC 1.4.1.13). Catalysed by glutamate synthase (NADPH) small chain: MCMEM_1803.
2-Oxoglutarate <=> L-Glutamate. L-Glutamate + NAD+ + H2O <=> 2-Oxoglutarate + Ammonia + NADH + H+ (R00243, EC 1.4.1.2, 1.4.1.3). Catalysed by glutamate dehydrogenase: MCMEM_0737; glutamate dehydrogenase (NAD(P)+): MCMEM_0203, MCMEM_1235.
(4R)-4-Hydroxy-2-oxoglutarate <=> L-erythro-4-Hydroxyglutamate. L-erythro-4-Hydroxyglutamate + 2-Oxoglutarate <=> (4R)-4-Hydroxy-2-oxoglutarate + L-Glutamate (R05052, EC 2.6.1.1). Catalysed by aspartate aminotransferase: MCMEM_0117, MCMEM_0909.
Glyoxylate <=> Glycolate. Glycolate + Acceptor <=> Glyoxylate + Reduced acceptor (R00476, EC 1.1.99.14). Catalysed by glycolate dehydrogenase FAD-linked subunit: MCMEM_0030, MCMEM_1455.
Ammonia <=> Hydroxylamine. Ammonia + NAD+ + H2O <=> Hydroxylamine + NADH + H+ (R00143, EC 1.7.99.1). Catalysed by hydroxylamine reductase: MCMEM_1530, MCMEM_2145.
L-Aspartate <=> D-Aspartate (R00491, EC 5.1.1.13). Catalysed by aspartate racemase: MCMEM_1206.
Acetate <=> Acetyl-CoA. ATP + Acetate + CoA <=> ADP + Acetyl-CoA + Orthophosphate (R00229, EC 6.2.1.13). Catalysed by acetate---CoA ligase (ADP-forming): MCMEM_1839.
Acetate <=> Acetyl adenylate. ATP + Acetate <=> Diphosphate + Acetyl adenylate (R00316, EC 6.2.1.1). Catalysed by acetyl-CoA synthetase: MCMEM_1048, MCMEM_1080, MCMEM_1234, MCMEM_1345, MCMEM_1488.
Acetyl adenylate <=> Acetyl-CoA. Acetyl adenylate + CoA <=> AMP + Acetyl-CoA (R00236, EC 6.2.1.1). Catalysed by acetyl-CoA synthetase: MCMEM_1048, MCMEM_1080, MCMEM_1234, MCMEM_1345, MCMEM_1488.
Acetaldehyde <=> Acetate. Acetaldehyde + NAD+ + H2O <=> Acetate + NADH + H+ (R00710, EC 1.2.1.3). Catalysed by aldehyde dehydrogenase (NAD+): MCMEM_1620.
alpha-D-Ribose 1,2-cyclic phosphate 5-phosphate <=> D-Ribose 1,5-bisphosphate. alpha-D-Ribose 1,2-cyclic phosphate 5-phosphate + H2O <=> D-Ribose 1,5-bisphosphate (R10205, EC 3.1.4.55). Catalysed by phosphoribosyl 1,2-cyclic phosphate phosphodiesterase: MCMEM_0177.
(S)-Lactate <=> (R)-Lactate (R01450, EC 5.1.2.1). Catalysed by lactate racemase: MCMEM_1456.
Pyruvate <=> Acetyl phosphate. Pyruvate + Orthophosphate + Oxygen <=> Acetyl phosphate + Hydrogen peroxide + CO2 (R00207, EC 1.2.3.3). Catalysed by pyruvate oxidase: MCMEM_0420.
Acetyl phosphate <=> Acetate. Acetyl phosphate + H2O <=> Acetate + Orthophosphate (R00317, EC 3.6.1.7). Catalysed by acylphosphatase: MCMEM_1799.
L-Cysteate <=> 3-Sulfopyruvate. L-Cysteate + 2-Oxoglutarate <=> 3-Sulfopyruvate + L-Glutamate (R02433, EC 2.6.1.1). Catalysed by aspartate aminotransferase: MCMEM_0117, MCMEM_0909.
